Heavy Metal Tolerance in an organism or community that the file does not name
Subsystem of AA3 (Toepfer-Lab/C7-maize-syncom), a genome-scale metabolic model of an organism or community that the file does not name. It holds 4 reactions and 3 genes.
The model file names no subsystems; reactions are grouped by the subsystem or pathway that their identifiers have in BiGG, VMH, KEGG or MetaCyc, so a group may be only a fragment of its pathway.

1. Arsenite transporter via proton antiport  periplasm
   Arsenite [cytosol] + H+ [periplasm] -> Arsenite [periplasm] + H+ [cytosol]
   Genes: WP_079239172.1

2. Copper  Cu2  transport out via proton antiport  periplasm
   Copper [cytosol] + H+ [periplasm] + Potassium [periplasm] -> Copper [periplasm] + H+ [cytosol] + Potassium [cytosol]
   Genes: WP_079237920.1

3. Zinc  Zn2  transport out via proton antiport  cytosolexternal
   H+ [periplasm] + Zinc [cytosol] -> H+ [cytosol] + Zinc [extracellular space]
   Genes: WP_079238147.1

4. Zinc  Zn2  transport out via proton antiport  periplasmexternal
   H+ [periplasm] + Zinc [periplasm] -> H+ [cytosol] + Zinc [extracellular space]
   Genes: WP_079238147.1